Transport reactions in Homo sapiens (part 13 of 21)
Subsystem of blankName (saracardoso/Metabolic_Models), a genome-scale metabolic model of Homo sapiens. It holds 4034 reactions and 586 genes.

reaction | equation | compartment | EC | gene rule | PMID
Blood Group Intracellular Transport | galfucgalacglcgal14acglcgalgluside heparan sulfate [Golgi apparatus] → G00083 [cytosol] | several | 3.2.1.23 | - | - Closed in the default model.
MAR09646 | G00083 [cytosol] → G00083 [extracellular] | several | - | - | - Closed in the default model.
MAR08303 | galgalfucfucgalacglcgalacglcgal14acglcgalgluside heparan sulfate [cytosol] → galgalfucfucgalacglcgalacglcgal14acglcgalgluside heparan sulfate [Golgi apparatus] | several | - | - | - Closed in the default model.
MAR08310 | fucfucfucgalacglc13galacglcgal14acglcgalgluside heparan sulfate [cytosol] → fucfucfucgalacglc13galacglcgal14acglcgalgluside heparan sulfate [Golgi apparatus] | several | - | - | - Closed in the default model.
MAR08312 | fucfuc132galacglcgal14acglcgalgluside heparan sulfate [cytosol] → fucfuc132galacglcgal14acglcgalgluside heparan sulfate [Golgi apparatus] | several | - | - | - Closed in the default model.
MAR08314 | fucfucfucgalacglcgal14acglcgalgluside heparan sulfate [cytosol] → fucfucfucgalacglcgal14acglcgalgluside heparan sulfate [Golgi apparatus] | several | - | - | - Closed in the default model.
MAR08320 | IV3Neu5Ac,III4Fuc-Lc4Cer [cytosol] → IV3Neu5Ac,III4Fuc-Lc4Cer [Golgi apparatus] | several | - | - | - Closed in the default model.
MAR08323 | lacto-N-fucopentaosyl-III-ceramide [cytosol] → lacto-N-fucopentaosyl-III-ceramide [Golgi apparatus] | several | - | - | - Closed in the default model.
MAR08328 | 3,8-LD1 [cytosol] → 3,8-LD1 [Golgi apparatus] | several | - | - | - Closed in the default model.
MAR08335 | III3Fuc-nLc6Cer [cytosol] → III3Fuc-nLc6Cer [Golgi apparatus] | several | - | - | - Closed in the default model.
MAR08338 | VI3NeuAc-nLc6Cer [cytosol] → VI3NeuAc-nLc6Cer [Golgi apparatus] | several | - | - | - Closed in the default model.
MAR08793 | PAP [Golgi apparatus] → PAP [cytosol] | several | - | - | -
MAR08834 | Pi [Golgi apparatus] → Pi [cytosol] | several | - | - | -
MAR08874 | IV3NeuAc,III3Fuc-nLc4Cer [cytosol] → IV3NeuAc,III3Fuc-nLc4Cer [Golgi apparatus] | several | - | - | - Closed in the default model.
MAR08880 | GD1beta [cytosol] ⇌ GD1beta [Golgi apparatus] | several | - | - | -
MAR08882 | GD1c [cytosol] → GD1c [Golgi apparatus] | several | - | - | - Closed in the default model.
MAR08895 | GP1calpha [cytosol] → GP1calpha [Golgi apparatus] | several | - | - | - Closed in the default model.
MAR08897 | GP1c [cytosol] → GP1c [Golgi apparatus] | several | - | - | - Closed in the default model.
MAR08900 | GQ1balpha [cytosol] → GQ1balpha [Golgi apparatus] | several | - | - | - Closed in the default model.
MAR08902 | GQ1b [cytosol] → GQ1b [Golgi apparatus] | several | - | - | - Closed in the default model.
MAR08904 | GT1a [cytosol] → GT1a [Golgi apparatus] | several | - | - | - Closed in the default model.
MAR08920 | mannose [Golgi apparatus] → mannose [cytosol] | several | - | - | -
MAR09665 | AMP [Golgi apparatus] → AMP [cytosol] | several | - | - | - Closed in the default model.
MAR09666 | phosphatidate-LD-PC pool [Golgi apparatus] → phosphatidate-LD-PC pool [cytosol] | several | - | - | - Closed in the default model.
phosphatidate-LD-PC pool transport(Cytosol to Mitochondria) | phosphatidate-LD-PC pool [cytosol] → phosphatidate-LD-PC pool [mitochondria] | several | - | - | - Closed in the default model.
MAR09667 | n5m2masn [Golgi apparatus] ⇌ n5m2masn [cytosol] | several | - | - | -
MAR09648 | n5m2masn [cytosol] ⇌ n5m2masn [extracellular] | several | - | - | -
MAR09668 | glcnac-alpha-1,4-core 2 [Golgi apparatus] → glcnac-alpha-1,4-core 2 [cytosol] | several | - | - | - Closed in the default model.
MAR09655 | glcnac-alpha-1,4-core 2 [cytosol] → glcnac-alpha-1,4-core 2 [extracellular] | several | - | - | - Closed in the default model.
MAR09669 | core 5 [Golgi apparatus] → core 5 [cytosol] | several | - | - | - Closed in the default model.
MAR09660 | core 5 [cytosol] → core 5 [extracellular] | several | - | - | - Closed in the default model.
MAR09670 | core 7 [Golgi apparatus] → core 7 [cytosol] | several | - | - | - Closed in the default model.
MAR09661 | core 7 [cytosol] → core 7 [extracellular] | several | - | - | - Closed in the default model.
MAR09671 | core 8 [Golgi apparatus] → core 8 [cytosol] | several | - | - | - Closed in the default model.
MAR09662 | core 8 [cytosol] → core 8 [extracellular] | several | - | - | - Closed in the default model.
MAR07182 | G00032 [Golgi apparatus] → G00032 [extracellular] | several | - | - | - Closed in the default model.
MAR07330 | G00022 [Golgi apparatus] → G00022 [extracellular] | several | - | - | -
MAR07307 | (alpha-D-mannosyl)8-beta-D-mannosyl-diacetylchitobiosyl-L-asparagine (protein) [endoplasmic reticulum] → (alpha-D-mannosyl)8-beta-D-mannosyl-diacetylchitobiosyl-L-asparagine (protein) [Golgi apparatus] | several | - | - | - Closed in the default model.
MAR01809 | 5beta-cholestan-3alpha,7alpha,12alpha-triol [cytosol] → 5beta-cholestan-3alpha,7alpha,12alpha-triol [endoplasmic reticulum] | several | - | - | - Closed in the default model.
MAR00730 | ceramide pool [cytosol] ⇌ ceramide pool [endoplasmic reticulum] | several | - | VAPA or CERT1 or VAPB or CSNK1G2 or PPM1L or PRKD1 | 10856719
MAR00768 | glucosylceramide pool [cytosol] → glucosylceramide pool [endoplasmic reticulum] | several | - | CERT1 | 10856719
MAR00966 | 5(S)-HETE [cytosol] → 5(S)-HETE [endoplasmic reticulum] | several | - | - | - Closed in the default model.
MAR01143 | 5-oxo-6-trans-LTB4 [cytosol] ⇌ 5-oxo-6-trans-LTB4 [endoplasmic reticulum] | several | - | - | -
MAR01189 | 5-oxo-(6E)-12-epi-LTB4 [cytosol] ⇌ 5-oxo-(6E)-12-epi-LTB4 [endoplasmic reticulum] | several | - | - | -
MAR01240 | 10,11-dihydro-20-trihydroxy-LTB4 [endoplasmic reticulum] → 10,11-dihydro-20-trihydroxy-LTB4 [cytosol] | several | - | - | - Closed in the default model.
MAR01252 | 20-CoA-20-oxo-LTB4 [cytosol] → 20-CoA-20-oxo-LTB4 [endoplasmic reticulum] | several | - | - | - Closed in the default model.
MAR01269 | 10,11-dihydro-LTB4-CoA [cytosol] → 10,11-dihydro-LTB4-CoA [endoplasmic reticulum] | several | - | - | - Closed in the default model.
MAR01392 | 2 H+ [cytosol] + prostaglandin G1 [cytosol] → H2O [endoplasmic reticulum] + prostaglandin H1 [cytosol] | several | 1.14.99.1 | PTGS2 or PTGS1 | - Closed in the default model.
MAR01937 | pregnenolone [cytosol] → pregnenolone [endoplasmic reticulum] | several | - | - | - Closed in the default model.
MAR01998 | cortisol [cytosol] ⇌ cortisol [endoplasmic reticulum] | several | - | - | -
MAR02039 | estrone [cytosol] → estrone [endoplasmic reticulum] | several | - | - | - Closed in the default model.
MAR02066 | estrone-2,3-quinone [cytosol] → estrone-2,3-quinone [endoplasmic reticulum] | several | - | - | - Closed in the default model.
MAR02081 | estrone-3,4-quinone [cytosol] → estrone-3,4-quinone [endoplasmic reticulum] | several | - | - | - Closed in the default model.
MAR02092 | 17beta-estradiol-3,4-quinone [cytosol] → 17beta-estradiol-3,4-quinone [endoplasmic reticulum] | several | - | - | - Closed in the default model.
MAR02103 | 17beta-estradiol-2,3-quinone [cytosol] → 17beta-estradiol-2,3-quinone [endoplasmic reticulum] | several | - | - | - Closed in the default model.
MAR02554 | leukotriene B5 [cytosol] ⇌ leukotriene B5 [endoplasmic reticulum] | several | - | - | -
MAR03953 | 6-phospho-D-gluconate [cytosol] → 6-phospho-D-gluconate [endoplasmic reticulum] | several | - | - | - Closed in the default model.
MAR04846 | AMP [cytosol] + ATP [endoplasmic reticulum] ⇌ AMP [endoplasmic reticulum] + ATP [cytosol] | several | - | - | 14598172, 18406340, 9759482
MAR04856 | glucose-6-phosphate [cytosol] ⇌ glucose-6-phosphate [endoplasmic reticulum] | several | - | GPI or SLC37A4 | 11879177, 12062448
MAR04876 | ribose-5-phosphate [cytosol] ⇌ ribose-5-phosphate [endoplasmic reticulum] | several | - | - | -
MAR04877 | ribulose-5-phosphate [cytosol] ⇌ ribulose-5-phosphate [endoplasmic reticulum] | several | - | - | 16756494
MAR04883 | H2O [cytosol] ⇌ H2O [endoplasmic reticulum] | several | - | - | 3888072, 4684694
MAR04894 | O2 [cytosol] ⇌ O2 [endoplasmic reticulum] | several | - | - | -
MAR04906 | ADP [endoplasmic reticulum] + ATP [cytosol] → ADP [cytosol] + ATP [endoplasmic reticulum] | several | - | NME1-NME2 or NME3 or NME4 or NME5 or NME7 or AK9 or NME6 or NME1 or NME2 | 1459, 18406340, 8132483, 14598172
MAR04913 | CoA [cytosol] ⇌ CoA [endoplasmic reticulum] | several | - | - | 14598172
MAR04917 | CO2 [cytosol] ⇌ CO2 [endoplasmic reticulum] | several | - | - | 3888072, 911815
MAR04941 | CMP [cytosol] ⇌ CMP [endoplasmic reticulum] | several | - | - | 7325681
MAR05012 | N-acetyl-D-mannosamine [endoplasmic reticulum] → N-acetyl-D-mannosamine [extracellular] | several | - | - | - Closed in the default model.
MAR05205 | apoA1 [cytosol] → apoA1 [endoplasmic reticulum] | several | - | - | 12006608
MAR05245 | VLDL [endoplasmic reticulum] → VLDL [extracellular] | several | - | - | - Closed in the default model.
MAR00006 | VLDL → 10385 TAG-VLDL pool + VLDL remnant | extracellular | 3.1.1.34, 3.1.1.23 | MGLL or ABHD12 or SDC1 or HSPG2 or ABHD6 or LPL or GPIHBP1 | - Closed in the default model.
MAR00007 | H2O + TAG-VLDL pool → 1,2-diacylglycerol-VLDL pool + fatty acid-VLDL pool | extracellular | 3.1.1.34 | LPL | - Closed in the default model.
MAR00008 | 1,2-diacylglycerol-VLDL pool + H2O → 1-acylglycerol-VLDL pool + fatty acid-VLDL pool | extracellular | 3.1.1.34 | LPL | - Closed in the default model.
MAR00009 | 1-acylglycerol-VLDL pool [extracellular] → 1-acylglycerol-VLDL pool [cytosol] | several | - | - | - Closed in the default model.
Triacylglycerol Transport | TAG-VLDL pool [extracellular] → TAG-VLDL pool [cytosol] | several | 3.1.6.2 | - | - Closed in the default model.
Export of Triglyceride | TAG-VLDL pool [cytosol] → TAG-VLDL pool [extracellular] | several | - | - | - Closed in the default model.
TAG-VLDL pool transport (Cytosol to Endoplasmic reticulum) | TAG-VLDL pool [cytosol] → TAG-VLDL pool [endoplasmic reticulum] | several | - | - | - Closed in the default model.
MAR05241 | VLDL remnant [extracellular] → VLDL remnant [lysosome] | several | - | LDLR | - Closed in the default model.
MAR05342 | H+ [cytosol] + Pi [cytosol] ⇌ H+ [endoplasmic reticulum] + Pi [endoplasmic reticulum] | several | - | SLC17A7 or SLC17A3 | 8691743
MAR05347 | PPi [cytosol] ⇌ PPi [endoplasmic reticulum] | several | - | - | 3031070, 6253473
MAR05354 | CDP-choline [cytosol] ⇌ CDP-choline [endoplasmic reticulum] | several | - | - | -
MAR06386 | glucose-6-phosphate [cytosol] + Pi [endoplasmic reticulum] → glucose-6-phosphate [endoplasmic reticulum] + Pi [cytosol] | several | - | SLC37A4 | 12811562 Closed in the default model.
MAR06387 | Na+ [cytosol] + Pi [cytosol] → Na+ [endoplasmic reticulum] + Pi [endoplasmic reticulum] | several | - | - | 17466261 Closed in the default model.
MAR06388 | Pi [endoplasmic reticulum] + PPi [cytosol] → Pi [cytosol] + PPi [endoplasmic reticulum] | several | - | - | 8691743 Closed in the default model.
MAR06425 | alpha-tocotrienol [cytosol] → alpha-tocotrienol [endoplasmic reticulum] | several | - | - | - Closed in the default model.
MAR06430 | 13-carboxy-alpha-tocotrienol [endoplasmic reticulum] → 13-carboxy-alpha-tocotrienol [cytosol] | several | - | - | - Closed in the default model.
MAR06431 | 13-carboxy-alpha-tocotrienol [cytosol] → 13-carboxy-alpha-tocotrienol [mitochondria] | several | - | - | -
MAR06445 | 13-carboxy-gamma-tocotrienol [endoplasmic reticulum] → 13-carboxy-gamma-tocotrienol [cytosol] | several | - | - | - Closed in the default model.
MAR06446 | 13-carboxy-gamma-tocotrienol [cytosol] → 13-carboxy-gamma-tocotrienol [mitochondria] | several | - | - | - Closed in the default model.
MAR06463 | gamma-tocopherol [cytosol] → gamma-tocopherol [endoplasmic reticulum] | several | - | - | - Closed in the default model.
MAR06468 | 13-carboxy-gamma-tocopherol [cytosol] → 13-carboxy-gamma-tocopherol [endoplasmic reticulum] | several | - | - | - Closed in the default model.
MAR06475 | alpha-tocopherol [cytosol] → alpha-tocopherol [endoplasmic reticulum] | several | - | - | - Closed in the default model.
MAR06480 | 13-carboxy-alpha-tocopherol [endoplasmic reticulum] → 13-carboxy-alpha-tocopherol [cytosol] | several | - | - | - Closed in the default model.
MAR06481 | 13-carboxy-alpha-tocopherol [cytosol] → 13-carboxy-alpha-tocopherol [mitochondria] | several | - | - | -
MAR07257 | dolichyl-phosphate [endoplasmic reticulum] → dolichyl-phosphate [cytosol] | several | - | - | -
MAR07262 | dolichol [cytosol] → dolichol [endoplasmic reticulum] | several | - | - | - Closed in the default model.
MAR07272 | dolichyl-phosphate-D-mannose [cytosol] → dolichyl-phosphate-D-mannose [endoplasmic reticulum] | several | - | - | -
MAR07273 | G00006 [cytosol] → G00006 [endoplasmic reticulum] | several | - | - | -
MAR07766 | SAM [cytosol] → SAM [endoplasmic reticulum] | several | - | - | - Closed in the default model.
MAR07768 | SAH [cytosol] → SAH [endoplasmic reticulum] | several | - | - | - Closed in the default model.
MAR07772 | NAD+ [endoplasmic reticulum] → NAD+ [cytosol] | several | - | - | - Closed in the default model.
MAR07776 | NADH [cytosol] → NADH [endoplasmic reticulum] | several | - | - | - Closed in the default model.
MAR07778 | NADP+ [endoplasmic reticulum] → NADP+ [cytosol] | several | - | - | -
MAR07780 | NADPH [cytosol] → NADPH [endoplasmic reticulum] | several | - | - | -
MAR07789 | FADH2 [cytosol] → FADH2 [endoplasmic reticulum] | several | - | - | -
MAR07791 | FAD [endoplasmic reticulum] → FAD [cytosol] | several | - | - | -
MAR07929 | 11-deoxycortisol [cytosol] → 11-deoxycortisol [endoplasmic reticulum] | several | - | - | - Closed in the default model.
MAR07933 | 11-deoxycorticosterone [cytosol] → 11-deoxycorticosterone [endoplasmic reticulum] | several | - | - | - Closed in the default model.
MAR07947 | pregnenolone sulfate [cytosol] → pregnenolone sulfate [endoplasmic reticulum] | several | - | - | - Closed in the default model.
MAR07953 | dehydroepiandrosterone [cytosol] → dehydroepiandrosterone [endoplasmic reticulum] | several | - | - | - Closed in the default model.
MAR07956 | testosterone [cytosol] → testosterone [endoplasmic reticulum] | several | - | - | - Closed in the default model.
MAR07960 | 6beta-hydroxytestosterone [cytosol] → 6beta-hydroxytestosterone [endoplasmic reticulum] | several | - | - | - Closed in the default model.
MAR07963 | estrone-glucuronide [cytosol] → estrone-glucuronide [endoplasmic reticulum] | several | - | - | - Closed in the default model.
MAR07966 | androsterone-glucuronide [cytosol] ⇌ androsterone-glucuronide [endoplasmic reticulum] | several | - | - | -
MAR07969 | estradiol-17beta [cytosol] ⇌ estradiol-17beta [endoplasmic reticulum] | several | - | - | -
MAR07981 | etiocholan-3alpha-ol-17-one 3-glucuronide [cytosol] ⇌ etiocholan-3alpha-ol-17-one 3-glucuronide [endoplasmic reticulum] | several | - | - | -
MAR07983 | estriol [cytosol] ⇌ estriol [endoplasmic reticulum] | several | - | - | -
MAR07985 | 16-glucuronide-estriol [cytosol] → 16-glucuronide-estriol [endoplasmic reticulum] | several | - | - | - Closed in the default model.
MAR07988 | 5-alpha-dihydrotestosterone [cytosol] → 5-alpha-dihydrotestosterone [endoplasmic reticulum] | several | - | - | - Closed in the default model.
MAR07989 | 5alpha-dihydrotestosterone-glucuronide [cytosol] → 5alpha-dihydrotestosterone-glucuronide [endoplasmic reticulum] | several | - | - | - Closed in the default model.
MAR08030 | N6,N6,N6-trimethyl-L-lysine [endoplasmic reticulum] → N6,N6,N6-trimethyl-L-lysine [cytosol] | several | - | - | -
Transport of N6, N6, N6-Trimethyl-L-Lysine, Diffusion | N6,N6,N6-trimethyl-L-lysine [cytosol] ⇌ N6,N6,N6-trimethyl-L-lysine [extracellular] | several | - | - | -
MAR08058 | ebastine [cytosol] → ebastine [endoplasmic reticulum] | several | - | - | - Closed in the default model.
MAR08060 | hydroxylated-ebastine [cytosol] → hydroxylated-ebastine [endoplasmic reticulum] | several | - | - | - Closed in the default model.
MAR08234 | sphingosine-1-phosphate [cytosol] → sphingosine-1-phosphate [endoplasmic reticulum] | several | - | - | - Closed in the default model.
MAR08236 | sphingosine [cytosol] → sphingosine [endoplasmic reticulum] | several | - | - | - Closed in the default model.
MAR08239 | sphinganine-1-phosphate [cytosol] → sphinganine-1-phosphate [endoplasmic reticulum] | several | - | - | - Closed in the default model.
MAR08347 | L-gulono-1,4-lactone [cytosol] → L-gulono-1,4-lactone [endoplasmic reticulum] | several | - | - | - Closed in the default model.
MAR08350 | D-glucurono-6,3-lactone [cytosol] → D-glucurono-6,3-lactone [endoplasmic reticulum] | several | - | - | - Closed in the default model.
MAR08351 | L-gulonate [endoplasmic reticulum] → L-gulonate [cytosol] | several | - | - | - Closed in the default model.
MAR08358 | acetaldehyde [cytosol] ⇌ acetaldehyde [endoplasmic reticulum] | several | - | - | -
MAR08382 | glucosaminyl-acylphosphatidylinositol [cytosol] → glucosaminyl-acylphosphatidylinositol [endoplasmic reticulum] | several | - | - | -
MAR08594 | androsterone [cytosol] ⇌ androsterone [endoplasmic reticulum] | several | - | - | -
MAR08715 | retinoyl-glucuronide [endoplasmic reticulum] → retinoyl-glucuronide [cytosol] | several | - | - | -
MAR08714 | retinoyl-glucuronide [cytosol] → retinoyl-glucuronide [extracellular] | several | - | - | -
MAR08716 | 13-cis-retinoate [cytosol] → 13-cis-retinoate [endoplasmic reticulum] | several | - | - | -
MAR08719 | 13-cis-retinoyl-glucuronide [endoplasmic reticulum] → 13-cis-retinoyl-glucuronide [cytosol] | several | - | - | - Closed in the default model.
MAR08718 | 13-cis-retinoyl-glucuronide [cytosol] → 13-cis-retinoyl-glucuronide [extracellular] | several | - | - | -
MAR08851 | testosterone glucuronide [cytosol] → testosterone glucuronide [endoplasmic reticulum] | several | - | - | - Closed in the default model.
MAR08855 | thromboxane A2 [cytosol] → thromboxane A2 [endoplasmic reticulum] | several | - | - | - Closed in the default model.
MAR08906 | 4-hydroxy-17beta-estradiol [cytosol] → 4-hydroxy-17beta-estradiol [endoplasmic reticulum] | several | - | - | - Closed in the default model.
MAR08919 | mannose [endoplasmic reticulum] → mannose [cytosol] | several | - | - | -
MAR09625 | 1,2-diacylglycerol-LD-PE pool [endoplasmic reticulum] → 1,2-diacylglycerol-LD-PE pool [cytosol] | several | - | - | -
MAR09626 | sulfate [endoplasmic reticulum] → sulfate [cytosol] | several | - | - | - Closed in the default model.
MAR09627 | LacCer pool [endoplasmic reticulum] ⇌ LacCer pool [cytosol] | several | - | - | -
MAR09640 | LacCer pool [cytosol] ⇌ LacCer pool [extracellular] | several | - | - | -
MAR08202 | LacCer pool [cytosol] ⇌ LacCer pool [lysosome] | several | - | - | -
MAR08145 | LacCer pool [cytosol] ⇌ LacCer pool [Golgi apparatus] | several | - | - | -
MAR09628 | GSSG [endoplasmic reticulum] ⇌ GSSG [cytosol] | several | - | - | -
Oxidized Glutathione Irreversible Active Transport (Rbc) | ATP [cytosol] + GSSG [cytosol] + H2O [cytosol] → ADP [cytosol] + GSSG [extracellular] + H+ [cytosol] + Pi [cytosol] | several | - | - | 21749716
MAR09629 | gpi_sig [endoplasmic reticulum] ⇌ gpi_sig [cytosol] | several | - | - | -
MAR09635 | gpi_sig [cytosol] ⇌ gpi_sig [extracellular] | several | - | - | -
MAR09630 | m3gacpail_prot heparan sulfate [endoplasmic reticulum] ⇌ m3gacpail_prot heparan sulfate [cytosol] | several | - | - | -
MAR09658 | m3gacpail_prot heparan sulfate [cytosol] ⇌ m3gacpail_prot heparan sulfate [extracellular] | several | - | - | -
MAR09631 | mem2emgacpail_prot heparan sulfate [endoplasmic reticulum] ⇌ mem2emgacpail_prot heparan sulfate [cytosol] | several | - | - | -
MAR09663 | mem2emgacpail_prot heparan sulfate [cytosol] ⇌ mem2emgacpail_prot heparan sulfate [extracellular] | several | - | - | -
MAR09632 | dem2emgacpail_prot heparan sulfate [endoplasmic reticulum] ⇌ dem2emgacpail_prot heparan sulfate [cytosol] | several | - | - | -
MAR09654 | dem2emgacpail_prot heparan sulfate [cytosol] ⇌ dem2emgacpail_prot heparan sulfate [extracellular] | several | - | - | -
MAR09633 | dgpi_prot heparan sulfate [endoplasmic reticulum] ⇌ dgpi_prot heparan sulfate [cytosol] | several | - | - | -
MAR09653 | dgpi_prot heparan sulfate [cytosol] ⇌ dgpi_prot heparan sulfate [extracellular] | several | - | - | -
MAR09634 | ethanolamine-phosphate [endoplasmic reticulum] → ethanolamine-phosphate [cytosol] | several | - | - | - Closed in the default model.
Transport of Ethanolamine Phosphate | ethanolamine-phosphate [extracellular] ⇌ ethanolamine-phosphate [cytosol] | several | - | - | -
MAR09716 | deoxycholoyl-CoA [endoplasmic reticulum] → deoxycholoyl-CoA [cytosol] | several | - | - | - Closed in the default model.
MAR09724 | phosphatidate-LD-PC pool [endoplasmic reticulum] → phosphatidate-LD-PC pool [cytosol] | several | - | - | - Closed in the default model.
MAR09732 | glycophosphatidylinositol-(GPI)-anchored-protein-precursor [endoplasmic reticulum] ⇌ glycophosphatidylinositol-(GPI)-anchored-protein-precursor [cytosol] | several | - | - | -
MAR09731 | glycophosphatidylinositol-(GPI)-anchored-protein-precursor [cytosol] ⇌ glycophosphatidylinositol-(GPI)-anchored-protein-precursor [extracellular] | several | - | - | -
10-Formyltetrahydrofolate Mitochondrial Transport via Diffusion | 10-formyl-THF [cytosol] → 10-formyl-THF [mitochondria] | several | - | - | 11375437 Closed in the default model.
5-Hydroxy-L-Tryptophan Secretion via Secretory Vesicle (ATP Driven) | 5-hydroxy-L-tryptophan [cytosol] + ATP [cytosol] + H2O [cytosol] → 5-hydroxy-L-tryptophan [extracellular] + ADP [cytosol] + H+ [cytosol] + Pi [cytosol] | several | 1.13.11.52 | SLC18A1 or SLC18A2 | 12827358, 15383652 Closed in the default model.
Cholesterol Precursor Intracellular Transport | provitamin D3 [endoplasmic reticulum] → provitamin D3 [cytosol] | several | - | - | - Closed in the default model.
Transport of Cholesta-5, 7-Dien-3Beta-Ol, Active Transport | ATP [cytosol] + H2O [cytosol] + provitamin D3 [cytosol] → ADP [cytosol] + H+ [cytosol] + Pi [cytosol] + provitamin D3 [extracellular] | several | 3.1.1.4 | - | - Closed in the default model.
Transport of Cholesta-5, 7-Dien-3Beta-Ol, Diffusion | provitamin D3 [cytosol] ⇌ provitamin D3 [extracellular] | several | 3.1.1.4 | - | -
Acetyl Coenzyme A Transport | acetyl-CoA [cytosol] → acetyl-CoA [endoplasmic reticulum] | several | - | SLC33A1 | - Closed in the default model.
Fatty Acid Intracellular Transport | (7Z,10Z,13Z,16Z)-docosatetraenoyl-CoA [cytosol] ⇌ (7Z,10Z,13Z,16Z)-docosatetraenoyl-CoA [peroxisome] | several | - | - | -
Adrenaline Secretion via Secretory Vesicle (ATP Driven) | adrenaline [cytosol] + ATP [cytosol] + H2O [cytosol] → ADP [cytosol] + adrenaline [extracellular] + H+ [cytosol] + Pi [cytosol] | several | - | SLC18A1 or SLC18A2 | 12827358, 15383652 Closed in the default model.
V-Type ATPase, H+ Transporting, Lysosomal | ATP [cytosol] + H2O [cytosol] → ADP [cytosol] + H+ [lysosome] + Pi [cytosol] | several | 3.6.3.14 | ((ATP6V0A4 and ATP6V0E1 and ATP6V0B and ATP6V0D2 and ATP6V0C) or (ATP6V0E1 and ATP6V0B and ATP6V0D2 and ATP6V0A2 and ATP6V0C) or (ATP6V0A4 and ATP6V0E1 and ATP6V0B and ATP6V0D1 and ATP6V0C) or (ATP6V0A1 and ATP6V0E1 and ATP6V0B and ATP6V0D2 and ATP6V0C) or (ATP6V0A1 and ATP6V0E1 and ATP6V0B and ATP6V0D1 and ATP6V0C) or (TCIRG1 and ATP6V0E1 and ATP6V0B and ATP6V0D1 and ATP6V0C) or (ATP6V0E1 and ATP6V0B and ATP6V0D1 and ATP6V0A2 and ATP6V0C) or (TCIRG1 and ATP6V0E1 and ATP6V0B and ATP6V0D2 and ATP6V0C)) and ((ATP6V1H and ATP6V1D and ATP6V1A and ATP6V1F and ATP6V1G1 and ATP6V1B2 and ATP6V1C1 and ATP6V1E2) or (ATP6V1H and ATP6V1D and ATP6V1A and ATP6V1B1 and ATP6V1F and ATP6V1G1 and ATP6V1C1 and ATP6V1E2) or (ATP6V1H and ATP6V1D and ATP6V1A and ATP6V1F and ATP6V1G1 and ATP6V1C2 and ATP6V1B2 and ATP6V1E2) or (ATP6V1H and ATP6V1D and ATP6V1A and ATP6V1F and ATP6V1E1 and ATP6V1G1 and ATP6V1B2 and ATP6V1C1) or (ATP6V1H and ATP6V1D and ATP6V1A and ATP6V1B1 and ATP6V1F and ATP6V1E1 and ATP6V1G1 and ATP6V1C1) or (ATP6V1H and ATP6V1D and ATP6V1A and ATP6V1F and ATP6V1B2 and ATP6V1C1 and ATP6V1G2 and ATP6V1E2) or (ATP6V1H and ATP6V1D and ATP6V1A and ATP6V1F and ATP6V1C2 and ATP6V1B2 and ATP6V1G2 and ATP6V1E2) or (ATP6V1H and ATP6V1D and ATP6V1A and ATP6V1F and ATP6V1E1 and ATP6V1B2 and ATP6V1C1 and ATP6V1G2) or (ATP6V1H and ATP6V1D and ATP6V1A and ATP6V1B1 and ATP6V1F and ATP6V1E1 and ATP6V1G3 and ATP6V1C1) or (ATP6V1H and ATP6V1D and ATP6V1A and ATP6V1F and ATP6V1C2 and ATP6V1B2 and ATP6V1G3 and ATP6V1E2) or (ATP6V1H and ATP6V1D and ATP6V1A and ATP6V1B1 and ATP6V1F and ATP6V1E1 and ATP6V1C2 and ATP6V1G2) or (ATP6V1H and ATP6V1D and ATP6V1A and ATP6V1B1 and ATP6V1F and ATP6V1C2 and ATP6V1G2 and ATP6V1E2) or (ATP6V1H and ATP6V1D and ATP6V1A and ATP6V1B1 and ATP6V1F and ATP6V1E1 and ATP6V1C1 and ATP6V1G2) or (ATP6V1H and ATP6V1D and ATP6V1A and ATP6V1F and ATP6V1B2 and ATP6V1G3 and ATP6V1C1 and ATP6V1E2) or (ATP6V1H and ATP6V1D and ATP6V1A and ATP6V1F and ATP6V1E1 and ATP6V1B2 and ATP6V1G3 and ATP6V1C1) or (ATP6V1H and ATP6V1D and ATP6V1A and ATP6V1B1 and ATP6V1F and ATP6V1C1 and ATP6V1G2 and ATP6V1E2) or (ATP6V1H and ATP6V1D and ATP6V1A and ATP6V1B1 and ATP6V1F and ATP6V1G3 and ATP6V1C1 and ATP6V1E2) or (ATP6V1H and ATP6V1D and ATP6V1A and ATP6V1F and ATP6V1E1 and ATP6V1C2 and ATP6V1B2 and ATP6V1G3) or (ATP6V1H and ATP6V1D and ATP6V1A and ATP6V1F and ATP6V1E1 and ATP6V1C2 and ATP6V1B2 and ATP6V1G2) or (ATP6V1H and ATP6V1D and ATP6V1A and ATP6V1B1 and ATP6V1F and ATP6V1E1 and ATP6V1C2 and ATP6V1G3) or (ATP6V1H and ATP6V1D and ATP6V1A and ATP6V1B1 and ATP6V1F and ATP6V1C2 and ATP6V1G3 and ATP6V1E2) or (ATP6V1H and ATP6V1D and ATP6V1A and ATP6V1B1 and ATP6V1F and ATP6V1G1 and ATP6V1C2 and ATP6V1E2) or (ATP6V1H and ATP6V1D and ATP6V1A and ATP6V1B1 and ATP6V1F and ATP6V1E1 and ATP6V1G1 and ATP6V1C2) or (ATP6V1H and ATP6V1D and ATP6V1A and ATP6V1F and ATP6V1E1 and ATP6V1G1 and ATP6V1C2 and ATP6V1B2)) | 10224039, 12628346
Benzoate Transport (Diffusion) | benzoate [extracellular] ⇌ benzoate [cytosol] | several | 3.5.1.6 | - | -
Benzene Transporter, Endoplasmic Reticulum | benzoate [cytosol] → benzoate [endoplasmic reticulum] | several | - | - | - Closed in the default model.
Intracellular Transport of Benzoate | benzoate [cytosol] ⇌ benzoate [mitochondria] | several | - | - | -
Intracellular Transport | CDP-diacylglycerol-LD-PI pool [cytosol] → CDP-diacylglycerol-LD-PI pool [mitochondria] | several | 1.1.1.197 | - | - Closed in the default model.
Fatty Acid Intracellular Transport | (7Z,10Z,13Z,16Z,19Z)-docosapentaenoyl-CoA [cytosol] → (7Z,10Z,13Z,16Z,19Z)-docosapentaenoyl-CoA [peroxisome] | several | - | - | - Closed in the default model.
Crmp Hs Transport | ceramide-1P pool [cytosol] → ceramide-1P pool [extracellular] | several | 2.7.7.15 | - | 15585321 Closed in the default model.
Carnitine Transport Peroxisome to Mitochondria | 4,8-dimethylnonanoylcarnitine [peroxisome] ⇌ 4,8-dimethylnonanoylcarnitine [mitochondria] | several | - | - | 12814641, 15464416
Bile Acid Intracellular Transport | glycochenodeoxycholate [peroxisome] ⇌ glycochenodeoxycholate [cytosol] | several | 1.14.19.1 | - | -
MAR01859 | glycochenodeoxycholate [cytosol] + lepidimoide [cytosol] → glycochenodeoxycholate [extracellular] + lepidimoide [extracellular] | several | - | - | - Closed in the default model.
Bile Acid Intracellular Transport | glycochenodeoxycholate [extracellular] ⇌ glycochenodeoxycholate [cytosol] | several | 1.14.19.1 | - | -
Dihydrofolate Reversible Mitochondrial Transport | dihydrofolate [cytosol] ⇌ dihydrofolate [mitochondria] | several | 2.8.2.2 | - | 11375437
Lipid, Flip-Flop Intracellular Transport | farnesyl-PP [peroxisome] ⇌ farnesyl-PP [cytosol] | several | 6.3.2.17 | - | 12840657
Transport of Farnesyl Diphosphate into the Endoplasmic Reticulum | farnesyl-PP [cytosol] → farnesyl-PP [endoplasmic reticulum] | several | - | - | - Closed in the default model.
Lipid, Flip-Flop Intracellular Transport | farnesyl-PP [peroxisome] → farnesyl-PP [endoplasmic reticulum] | several | 6.3.2.17 | - | 12121718, 12840657, 14713247 Closed in the default model.
Blood Group Intracellular Transport | Ley Glycolipid [extracellular] → Ley Glycolipid [cytosol] | several | - | - | - Closed in the default model.
Blood Group Intracellular Transport | Ley Glycolipid [Golgi apparatus] → Ley Glycolipid [cytosol] | several | - | - | - Closed in the default model.
Blood Group Intracellular Transport | Leb Glycolipid [extracellular] → Leb Glycolipid [cytosol] | several | - | - | - Closed in the default model.
Blood Group Intracellular Transport | Leb Glycolipid [Golgi apparatus] → Leb Glycolipid [cytosol] | several | 3.2.1.51 | - | - Closed in the default model.
Transport of Galactosyl Glucosyl Ceramide | Galactosyl Glucosyl Ceramide [cytosol] ⇌ Galactosyl Glucosyl Ceramide [Golgi apparatus] | several | 3.2.1.23 | - | -
Transport of Galactosyl Glucosyl Ceramide | Galactosyl Glucosyl Ceramide [cytosol] ⇌ Galactosyl Glucosyl Ceramide [lysosome] | several | 3.2.1.23 | - | -
Bile Acid Intracellular Transport | glycocholate [peroxisome] → glycocholate [cytosol] | several | - | - | - Closed in the default model.
MAR01852 | glycocholate [cytosol] + lepidimoide [cytosol] → glycocholate [extracellular] + lepidimoide [extracellular] | several | - | SLC10A1 | 15975683 Closed in the default model.
MAR08879 | glycocholate [extracellular] + HCO3- [cytosol] → glycocholate [cytosol] + HCO3- [extracellular] | several | - | SLCO1A2 or SLCO1B3 or SLCO1B1 | - Closed in the default model.
Bile Acid Intracellular Transport | glycocholate [extracellular] → glycocholate [cytosol] | several | 2.4.1.88 | - | - Closed in the default model.
Transport of Guanosine-5'-Diphosphate | GDP [cytosol] → GDP [Golgi apparatus] | several | 2.1.2.10 | - | - Closed in the default model.
Secretion of L-Glycerate | (S)-Glycerate [cytosol] → (S)-Glycerate [extracellular] | several | 1.2.3.5 | - | 9604805
Transport of Trans-Hexadec-2-Enoyl Coenzyme A | (2E)-hexadecenoyl-CoA [cytosol] → (2E)-hexadecenoyl-CoA [peroxisome] | several | - | - | - Closed in the default model.
H+/K+ Gastric/Non-Gastric P-ATPase And ABC ATPase | ATP [cytosol] + H2O [cytosol] + K+ [extracellular] → ADP [cytosol] + H+ [extracellular] + K+ [cytosol] + Pi [cytosol] | several | 3.6.3.10 | ATP4A and ATP4B | 2160952, 7900835 Closed in the default model.
Hydroxymethylglutaryl Coenzyme A Reversible Peroxisomal Transport | HMG-CoA [cytosol] ⇌ HMG-CoA [peroxisome] | several | - | - | 14713247
H Transporter, Endoplasmic Reticulum | H+ [cytosol] → H+ [endoplasmic reticulum] | several | - | - | - Closed in the default model.
H Transporter, Peroxisome | H+ [cytosol] → H+ [peroxisome] | several | - | - | - Closed in the default model.
Lactose Transport from Golgi to Extracellular (Via Vesicle) | lactose [Golgi apparatus] → lactose [extracellular] | several | 1.14.13.9 | - | - Closed in the default model.
Transport of Lipoate  via Sodium Symport | ATP [cytosol] + H2O [cytosol] + lipoic acid [extracellular] + Na+ [extracellular] → ADP [cytosol] + H+ [cytosol] + lipoic acid [cytosol] + Na+ [cytosol] + Pi [cytosol] | several | - | SLC5A6 | 10329687, 10334869, 12646417, 15561972, 9516450
Lysophosphatidylcholine Transport | 2-lysolecithin pool [extracellular] ⇌ 2-lysolecithin pool [cytosol] | several | - | - | 9430701
Monoacylglycerol 2 Transport | 1-acylglycerol-3P pool [extracellular] → 1-acylglycerol-3P pool [cytosol] | several | 1.2.1.5 | - | 10344773 Closed in the default model.
Sodium Transport (Uniport) | Na+ [extracellular] → Na+ [cytosol] | several | - | SLC5A1 or SLC5A5 or SLC5A3 | 10893432, 11024018, 11034615, 12679487, 12748858, 1372904, 15546855, 2490366, 7537337, 7789985, 8063771, 8559252, 8806637, 9341168 Closed in the default model.
Sodium/Ammonium Proton Antiporter | Na+ [cytosol] + NH4+ [extracellular] → Na+ [extracellular] + NH4+ [cytosol] | several | - | SLC9A3 or SLC9A1 or SLC9A2 | 10444453, 12845533, 2536298, 2581505, 7631746, 8199403, 8595899 Closed in the default model.
Transport of Ammonium ion via Proton Antiport | H+ [extracellular] + NH4+ [cytosol] → H+ [cytosol] + NH4+ [extracellular] | several | 2.7.4.6 | RHAG or RHBG | 10444453, 11024028, 12920597, 1417776, 14966114, 15284342, 8595899 Closed in the default model.
Fatty Acid Intracellular Transport | octanoyl-CoA [cytosol] ⇌ octanoyl-CoA [peroxisome] | several | - | - | -
Oxalate Transport Out of Peroxisome | oxalate [peroxisome] → oxalate [cytosol] | several | 4.1.1.23 | - | 15240345 Closed in the default model.
Phosphatidate Transport, Nuclear | phosphatidate-LD-TAG pool [cytosol] → phosphatidate-LD-TAG pool [nucleus] | several | - | - | - Closed in the default model.
Phosphatidylcholine Flippase | ATP [cytosol] + H2O [cytosol] + PC-LD pool [mitochondria] → ADP [cytosol] + H+ [cytosol] + PC-LD pool [cytosol] + Pi [cytosol] | several | 3.6.3.1 | ATP10A | 10856717, 11353404 Closed in the default model.
MAR00476 | ATP [cytosol] + H2O [cytosol] + PC-LD pool [cytosol] → ADP [cytosol] + H+ [cytosol] + PC-LD pool [extracellular] + Pi [cytosol] | several | - | ABCB4 or ABCA1 | 16858612 Closed in the default model.
MAR00734 | PC-LD pool [cytosol] ⇌ PC-LD pool [Golgi apparatus] | several | - | - | -
Transport of Phosphatidylcholine | PC-LD pool [cytosol] → PC-LD pool [extracellular] | several | - | - | -
Phosphatidylcholine Scramblase | PC-LD pool [cytosol] → PC-LD pool [nucleus] | several | - | - | - Closed in the default model.
Fatty Acid Transport via Diffusion | Phytanate [extracellular] ⇌ Phytanate [cytosol] | several | 1.14.99.1 | - | -
Phosphate Transport, Endoplasmic Reticulum | Pi [endoplasmic reticulum] → Pi [cytosol] | several | - | SLC37A4 | 11879177 Closed in the default model.
Phosphate Transporter, Peroxisome | Pi [cytosol] ⇌ Pi [peroxisome] | several | 2.4.1.198 | - | -
Transport of Pristanal, Peroxisomal | 2(S)-pristanal [peroxisome] ⇌ 2(S)-pristanal [cytosol] | several | - | - | -
Transport of Pristanic Acid, Peroxisomal | pristanic acid [peroxisome] → pristanic acid [cytosol] | several | 1.13.11.27 | - | - Closed in the default model.
Transport (ATP-Dependent) into Extracellular Space | ATP [cytosol] + H2O [cytosol] + pristanic acid [cytosol] → ADP [cytosol] + H+ [cytosol] + Pi [cytosol] + pristanic acid [extracellular] | several | - | - | 9831619, 5555776, 23104810
Fatty Acid Retinol Efflux | retinyl-ester [cytosol] → retinyl-ester [extracellular] | several | - | - | 1503811
Fatty Acid Retinol Efflux (9-Cis) | Fatty Acid 9-Cis-Retinol [cytosol] → Fatty Acid 9-Cis-Retinol [extracellular] | several | - | - | 1503811 Closed in the default model.
Ser/Thr Transport (from Golgi to Lysosome) | Protein-Linked Serine Or Threonine Residue (O-Glycosylation Site) [Golgi apparatus] ⇌ Protein-Linked Serine Or Threonine Residue (O-Glycosylation Site) [lysosome] | several | - | - | 10811962, 11161786
Bile Acid Intracellular Transport | taurocholate [peroxisome] → taurocholate [cytosol] | several | 3.2.1.26 | - | - Closed in the default model.
Bile Acid Intracellular Transport | taurochenodeoxycholate [peroxisome] → taurochenodeoxycholate [cytosol] | several | - | - | - Closed in the default model.
Thiamine Monophosphate Transport in via Anion Antiport | H2O [cytosol] + thiamin-P [extracellular] → H2O [extracellular] + thiamin-P [cytosol] | several | - | SLC19A1 | 10542220, 14770311 Closed in the default model.
Thiamine Diphosphate Transport in via Anion Antiport, Mitochondria | 2 H2O [mitochondria] + thiamin-PP [cytosol] → 2 H2O [cytosol] + thiamin-PP [mitochondria] | several | - | - | 12014993 Closed in the default model.
Thiamine Triphosphate Transport in via Anion Antiport | 3 H2O [extracellular] + thiamin-PPP [cytosol] → 3 H2O [cytosol] + thiamin-PPP [extracellular] | several | - | SLC19A1 | 10542220, 14770311 Closed in the default model.
Fatty Acid Intracellular Transport | (5Z,8Z,11Z,14Z,17Z)-eicosapentaenoyl-CoA [cytosol] → (5Z,8Z,11Z,14Z,17Z)-eicosapentaenoyl-CoA [peroxisome] | several | - | - | - Closed in the default model.
27 Hydroxy Cholesterol Transport | 26-hydroxycholesterol [endoplasmic reticulum] → 26-hydroxycholesterol [mitochondria] | several | - | - | - Closed in the default model.
Transport of 26-Hydroxycholesterol, Intracellular | 26-hydroxycholesterol [mitochondria] → 26-hydroxycholesterol [cytosol] | several | - | - | - Closed in the default model.